A KEGG organism pathway
Organism: Vreelandella alkaliphila (Prokaryotes > Bacteria > other Gammaproteobacteria > Vreelandella) (part 1 of 2)
Derived from the reference map by orthology, which does not show that the pathway is active here.

Reaction sequence 1 (genes listed for only part of it)
Step 1: L-Lysine <=> D-Lysine (R00460, EC 5.1.1.10). Catalysed by amino-acid racemase: CUU95_01155; amino-acid racemase: alr (CUU95_12885).
Step 2: D-Lysine <=> 6-Amino-2-oxohexanoate (R13034). Catalysed by D-lysine oxidase: CUU95_15120.
Step 3: 6-Amino-2-oxohexanoate => Delta1-Piperideine-2-carboxylate. 6-Amino-2-oxohexanoate <=> Delta1-Piperideine-2-carboxylate + H2O (R04175). Non-enzymatic.
Step 4: Delta1-Piperideine-2-carboxylate <=> L-Pipecolate. L-Pipecolate + NADP+ <=> Delta1-Piperideine-2-carboxylate + NADPH + H+ (R02203, EC 1.5.1.21). Catalysed by delta1-piperideine-2-carboxylate reductase: CUU95_10915.
Step 5: L-Pipecolate <=> (S)-2,3,4,5-Tetrahydropyridine-2-carboxylate. (S)-2,3,4,5-Tetrahydropyridine-2-carboxylate <=> L-Pipecolate (R08414). Catalysed by L-pipecolate oxidase: CUU95_07765.
Step 6: (S)-2,3,4,5-Tetrahydropyridine-2-carboxylate => L-2-Aminoadipate 6-semialdehyde. Reaction R02317. No gene is listed for this step.
Step 7: L-2-Aminoadipate 6-semialdehyde <=> L-2-Aminoadipate (R13037). Catalysed by L-aminoadipate-semialdehyde dehydrogenase: CUU95_07775.
Step 8: L-2-Aminoadipate <=> 2-Oxoadipate. L-2-Aminoadipate + 2-Oxoglutarate <=> 2-Oxoadipate + L-Glutamate (R01939, EC 2.6.1.39). Catalysed by 2-aminoadipate transaminase: CUU95_07750.
Step 9: 2-Oxoadipate <=> (R)-2-Hydroxyglutarate. 2-Oxoadipate + Oxygen <=> (R)-2-Hydroxyglutarate + CO2 (R13011, EC 1.13.11.93). Catalysed by 2-oxoadipate dioxygenase/decarboxylase: CUU95_07760.
Step 10: (R)-2-Hydroxyglutarate <=> 2-Oxoglutarate (R13036, EC 1.1.-.-). Catalysed by (R)-2-hydroxyglutarate dehydrogenase: CUU95_07755, CUU95_18100.
Step 11: 2-Oxoglutarate <=> Succinate. Glutarate + 2-Oxoglutarate + Oxygen <=> (S)-2-Hydroxyglutarate + Succinate + CO2 (R12216, EC 1.14.11.64). Catalysed by glutarate dioxygenase: CUU95_14185.

Reaction sequence 2
Step 1: Oxaloacetate + Propanoyl-CoA <=> 2-Methylcitrate. 2-Methylcitrate + CoA <=> Propanoyl-CoA + Oxaloacetate + H2O (R00931, EC 2.3.3.5). Catalysed by 2-methylcitrate synthase: CUU95_18040.
Step 2: 2-Methylcitrate <=> 2-Methyl-trans-aconitate. 2-Methylcitrate <=> 2-Methyl-trans-aconitate + H2O (R11263, EC 4.2.1.117). Catalysed by 2-methylcitrate dehydratase (2-methyl-trans-aconitate forming): CUU95_18035.
Step 3: 2-Methyl-trans-aconitate <=> (Z)-But-2-ene-1,2,3-tricarboxylate (R11264, EC 5.3.3.-). Catalysed by 2-methylaconitate isomerase: prpF (CUU95_18030).
Step 4: (Z)-But-2-ene-1,2,3-tricarboxylate <=> (2S,3R)-3-Hydroxybutane-1,2,3-tricarboxylate. (2S,3R)-3-Hydroxybutane-1,2,3-tricarboxylate <=> (Z)-But-2-ene-1,2,3-tricarboxylate + H2O (R04425, EC 4.2.1.99). Catalysed by aconitate hydratase 2 / 2-methylisocitrate dehydratase: acnB (CUU95_16095); aconitate hydratase A / 2-methylisocitrate dehydratase: acnA (CUU95_09025).
Step 5: (2S,3R)-3-Hydroxybutane-1,2,3-tricarboxylate <=> Succinate. (2S,3R)-3-Hydroxybutane-1,2,3-tricarboxylate <=> Pyruvate + Succinate (R00409, EC 4.1.3.30). Catalysed by isocitrate/methylisocitrate lyase: CUU95_00775; methylisocitrate lyase: CUU95_18045.
Step 6: Succinate <=> Fumarate. Quinone + Succinate <=> Hydroquinone + Fumarate (R02164, EC 1.3.5.1). Catalysed by succinate dehydrogenase flavoprotein subunit: CUU95_00950; succinate dehydrogenase iron-sulfur subunit: sdhB (CUU95_00945); succinate dehydrogenase cytochrome b subunit: sdhC (CUU95_00960); succinate dehydrogenase membrane anchor subunit: sdhD (CUU95_00955).
Step 7: Fumarate <=> (S)-Malate. (S)-Malate <=> Fumarate + H2O (R01082, EC 4.2.1.2). Catalysed by fumarate hydratase, class I: CUU95_15165; fumarate hydratase, class II: aspA (CUU95_16245).
Step 8: (S)-Malate <=> Oxaloacetate. (S)-Malate + NAD+ <=> Oxaloacetate + NADH + H+ (R00342, EC 1.1.1.37). Catalysed by malate dehydrogenase: CUU95_12395.

Reaction sequence 3
Step 1: L-Aspartate <=> 4-Phospho-L-aspartate. ATP + L-Aspartate <=> ADP + 4-Phospho-L-aspartate (R00480, EC 2.7.2.4). Catalysed by aspartate kinase: CUU95_02390.
Step 2: 4-Phospho-L-aspartate <=> L-Aspartate 4-semialdehyde. L-Aspartate 4-semialdehyde + Orthophosphate + NADP+ <=> 4-Phospho-L-aspartate + NADPH + H+ (R02291, EC 1.2.1.11). Catalysed by aspartate-semialdehyde dehydrogenase: asd (CUU95_16385).
Step 3: L-Aspartate 4-semialdehyde <=> L-2,4-Diaminobutanoate. L-Glutamate + L-Aspartate 4-semialdehyde <=> 2-Oxoglutarate + L-2,4-Diaminobutanoate (R06977, EC 2.6.1.76). Catalysed by diaminobutyrate-2-oxoglutarate transaminase: ectB (CUU95_15320); L-2,4-diaminobutyrate transaminase: CUU95_10345.
Step 4: L-2,4-Diaminobutanoate <=> N(gamma)-Acetyldiaminobutyrate. L-2,4-Diaminobutanoate + Acetyl-CoA <=> N(gamma)-Acetyldiaminobutyrate + CoA (R06978, EC 2.3.1.178). Catalysed by L-2,4-diaminobutyric acid acetyltransferase: ectA (CUU95_15315).
Step 5: N(gamma)-Acetyldiaminobutyrate <=> Ectoine. N(gamma)-Acetyldiaminobutyrate <=> H2O + Ectoine (R06979, EC 4.2.1.108). Catalysed by L-ectoine synthase: CUU95_15325.

Reaction sequence 4
Step 1: D-Fructose 6-phosphate + D-Glyceraldehyde 3-phosphate <=> D-Erythrose 4-phosphate + D-Xylulose 5-phosphate (R01067, EC 2.2.1.1). Catalysed by transketolase: tkt (CUU95_05610).
Step 2: D-Erythrose 4-phosphate + D-Fructose 6-phosphate <=> Sedoheptulose 7-phosphate + D-Glyceraldehyde 3-phosphate. Sedoheptulose 7-phosphate + D-Glyceraldehyde 3-phosphate <=> D-Erythrose 4-phosphate + D-Fructose 6-phosphate (R08575, EC 2.2.1.2). Catalysed by transaldolase: tal (CUU95_17860).
Step 3: Sedoheptulose 7-phosphate + D-Glyceraldehyde 3-phosphate <=> D-Ribose 5-phosphate + D-Xylulose 5-phosphate (R01641, EC 2.2.1.1). Catalysed by transketolase: tkt.
Step 4: D-Xylulose 5-phosphate <=> D-Ribulose 5-phosphate. D-Ribulose 5-phosphate <=> D-Xylulose 5-phosphate (R01529, EC 5.1.3.1). Catalysed by ribulose-phosphate 3-epimerase: CUU95_00135.
Step 5: D-Ribulose 5-phosphate <=> D-Ribose 5-phosphate. D-Ribose 5-phosphate <=> D-Ribulose 5-phosphate (R01056, EC 5.3.1.6). Catalysed by ribose 5-phosphate isomerase A: CUU95_05785.

Reaction sequence 5
Step 1: beta-D-Glucose 6-phosphate <=> D-Glucono-1,5-lactone 6-phosphate. beta-D-Glucose 6-phosphate + NADP+ <=> D-Glucono-1,5-lactone 6-phosphate + NADPH + H+ (R02736, EC 1.1.1.363, 1.1.1.49). Catalysed by glucose-6-phosphate 1-dehydrogenase: zwf (CUU95_17180).
Step 2: D-Glucono-1,5-lactone 6-phosphate <=> 6-Phospho-D-gluconate. D-Glucono-1,5-lactone 6-phosphate + H2O <=> 6-Phospho-D-gluconate (R02035, EC 3.1.1.31). Catalysed by 6-phosphogluconolactonase: pgl (CUU95_17175).
Step 3: 6-Phospho-D-gluconate <=> 2-Dehydro-3-deoxy-6-phospho-D-gluconate. 6-Phospho-D-gluconate <=> 2-Dehydro-3-deoxy-6-phospho-D-gluconate + H2O (R02036, EC 4.2.1.12). Catalysed by phosphogluconate dehydratase: CUU95_17135.
Step 4: 2-Dehydro-3-deoxy-6-phospho-D-gluconate <=> D-Glyceraldehyde 3-phosphate + Pyruvate (R05605, EC 4.1.2.14). Catalysed by 2-dehydro-3-deoxyphosphogluconate aldolase / (4S)-4-hydroxy-2-oxoglutarate aldolase: CUU95_17170.

Reaction sequence 6
Step 1: Ectoine <=> N(alpha)-Acetyl-L-2,4-diaminobutyrate. Ectoine + H2O <=> N(alpha)-Acetyl-L-2,4-diaminobutyrate (R09800, EC 3.5.4.44). Catalysed by ectoine hydrolase: doeA (CUU95_10305).
Step 2: N(alpha)-Acetyl-L-2,4-diaminobutyrate <=> L-2,4-Diaminobutanoate. N(alpha)-Acetyl-L-2,4-diaminobutyrate + H2O <=> L-2,4-Diaminobutanoate + Acetate (R09801, EC 3.5.1.125). Catalysed by N2-acetyl-L-2,4-diaminobutanoate deacetylase: doeB (CUU95_10310).
Step 3: L-2,4-Diaminobutanoate <=> L-Aspartate 4-semialdehyde. Reaction R06977 (ectB, CUU95_10345), as in step 3 of reaction sequence 3.
Step 4: L-Aspartate 4-semialdehyde <=> L-Aspartate. L-Aspartate 4-semialdehyde + NAD+ + H2O <=> L-Aspartate + NADH + H+ (R09805, EC 1.2.1.-). Catalysed by aspartate-semialdehyde dehydrogenase: CUU95_10340.

Reaction sequence 7
Step 1: Nitrate <=> Nitrite. Nitrite + Acceptor + H2O <=> Nitrate + Reduced acceptor (R00798, EC 1.7.99.-). Catalysed by nitrate reductase / nitrite oxidoreductase, alpha subunit: CUU95_14515; nitrate reductase / nitrite oxidoreductase, beta subunit: narH (CUU95_14520); assimilatory nitrate reductase catalytic subunit: CUU95_01730; nitrate reductase gamma subunit: narI (CUU95_14530). Alternatively: Nitrate + Hydroquinone <=> Nitrite + Quinone + H2O (R09497, EC 1.7.5.1). Catalysed by nitrate reductase / nitrite oxidoreductase, alpha subunit: CUU95_14515; nitrate reductase / nitrite oxidoreductase, beta subunit: narH; nitrate reductase gamma subunit: narI.
Step 2: Nitrite <=> Ammonia. Ammonia + 3 NAD+ + 2 H2O <=> Nitrite + 3 NADH + 3 H+ (R00787, EC 1.7.1.15, 1.7.1.4). Catalysed by nitrite reductase (NADH) large subunit: CUU95_01740; nitrite reductase (NADH) small subunit: nirD (CUU95_01745); nitrite reductase [NAD(P)H] large subunit: CUU95_01735.

Reaction sequence 8
Step 1: Anthranilate <=> Catechol. Anthranilate + Oxygen + NADH + H+ <=> Catechol + Ammonia + CO2 + NAD+ (R00823, EC 1.14.12.1). Catalysed by anthranilate 1,2-dioxygenase (deaminating, decarboxylating) large subunit: antA (CUU95_06380); anthranilate 1,2-dioxygenase (deaminating, decarboxylating) small subunit: antB (CUU95_06385); anthranilate 1,2-dioxygenase reductase component: antC (CUU95_06390). Alternatively: Anthranilate + Oxygen + NADPH + H+ <=> Catechol + Ammonia + CO2 + NADP+ (R00825, EC 1.14.12.1). Catalysed by anthranilate 1,2-dioxygenase (deaminating, decarboxylating) large subunit: antA; anthranilate 1,2-dioxygenase (deaminating, decarboxylating) small subunit: antB; anthranilate 1,2-dioxygenase reductase component: antC.

Reaction sequence 9
Step 1: Acetyl-CoA <=> Acetyl phosphate. Acetyl-CoA + Orthophosphate <=> CoA + Acetyl phosphate (R00230, EC 2.3.1.8). Catalysed by phosphate acetyltransferase: CUU95_14610; phosphate acetyltransferase: CUU95_01470.
Step 2: Acetyl phosphate <=> Acetate. ATP + Acetate <=> ADP + Acetyl phosphate (R00315, EC 2.7.2.1). Catalysed by acetate kinase: CUU95_01465, CUU95_14615.

Reaction sequence 10 (genes listed for only part of it)
Step 1: CO2 + D-Ribulose 1,5-bisphosphate <=> 3-Phospho-D-glycerate. Reaction R00024. No gene is listed for this step.
Step 2: 3-Phospho-D-glycerate <=> 3-Phospho-D-glyceroyl phosphate. ATP + 3-Phospho-D-glycerate <=> ADP + 3-Phospho-D-glyceroyl phosphate (R01512, EC 2.7.2.3). Catalysed by phosphoglycerate kinase: pgk (CUU95_05630).
Step 3: 3-Phospho-D-glyceroyl phosphate <=> D-Glyceraldehyde 3-phosphate. D-Glyceraldehyde 3-phosphate + Orthophosphate + NAD+ <=> 3-Phospho-D-glyceroyl phosphate + NADH + H+ (R01061, EC 1.2.1.12). Catalysed by glyceraldehyde 3-phosphate dehydrogenase (phosphorylating): CUU95_16545, gap (CUU95_17305).
Step 4: D-Glyceraldehyde 3-phosphate <=> Glycerone phosphate (R01015, EC 5.3.1.1). Catalysed by triosephosphate isomerase (TIM): CUU95_04225.
Step 5: D-Glyceraldehyde 3-phosphate + Glycerone phosphate <=> D-Fructose 1,6-bisphosphate. D-Fructose 1,6-bisphosphate <=> Glycerone phosphate + D-Glyceraldehyde 3-phosphate (R01068, EC 4.1.2.13). Catalysed by fructose-bisphosphate aldolase, class II: CUU95_05635.
Step 6: D-Fructose 1,6-bisphosphate <=> D-Fructose 6-phosphate. Reaction R00762. No gene is listed for this step.
Step 7: D-Fructose 6-phosphate + D-Glyceraldehyde 3-phosphate <=> D-Erythrose 4-phosphate + D-Xylulose 5-phosphate. Reaction R01067 (tkt), as in step 1 of reaction sequence 4.
Step 8: D-Erythrose 4-phosphate + Glycerone phosphate <=> Sedoheptulose 1,7-bisphosphate. Sedoheptulose 1,7-bisphosphate <=> Glycerone phosphate + D-Erythrose 4-phosphate (R01829, EC 4.1.2.13). Catalysed by fructose-bisphosphate aldolase, class II: CUU95_05635.
Step 9: From the product of step 7: D-Erythrose 4-phosphate + D-Fructose 6-phosphate <=> Sedoheptulose 7-phosphate + D-Glyceraldehyde 3-phosphate. Reaction R08575 (tal), as in step 2 of reaction sequence 4.
Step 10: From the product of step 8: Sedoheptulose 1,7-bisphosphate <=> Sedoheptulose 7-phosphate. Reaction R01845. No gene is listed for this step.
Step 11: Sedoheptulose 7-phosphate + D-Glyceraldehyde 3-phosphate <=> D-Ribose 5-phosphate + D-Xylulose 5-phosphate. Reaction R01641 (tkt), as in step 3 of reaction sequence 4.
Step 12: D-Ribose 5-phosphate <=> D-Ribulose 5-phosphate. Reaction R01056 (CUU95_05785), as in step 5 of reaction sequence 4.
Step 13: From the product of step 11: D-Xylulose 5-phosphate <=> D-Ribulose 5-phosphate. Reaction R01529 (CUU95_00135), as in step 4 of reaction sequence 4.
Step 14: D-Ribulose 5-phosphate <=> D-Ribulose 1,5-bisphosphate. ATP + D-Ribulose 5-phosphate <=> ADP + D-Ribulose 1,5-bisphosphate (R01523, EC 2.7.1.19). Catalysed by phosphoribulokinase: CUU95_12060.

Reaction sequence 11 (genes listed for only part of it)
Step 1: beta-D-Glucose 6-phosphate <=> D-Glucono-1,5-lactone 6-phosphate. Reaction R02736 (zwf), as in step 1 of reaction sequence 5. Alternatively: beta-D-Glucose 6-phosphate + NAD+ <=> D-Glucono-1,5-lactone 6-phosphate + NADH + H+ (R10907, EC 1.1.1.363). Catalysed by glucose-6-phosphate 1-dehydrogenase: zwf.
Step 2: D-Glucono-1,5-lactone 6-phosphate <=> 6-Phospho-D-gluconate. Reaction R02035 (pgl), as in step 2 of reaction sequence 5.
Step 3: 6-Phospho-D-gluconate <=> D-Ribulose 5-phosphate. Reaction R01528 or R10221. No gene is listed for this step.
Step 4: D-Ribulose 5-phosphate <=> D-Xylulose 5-phosphate. Reaction R01529 (CUU95_00135), as in step 4 of reaction sequence 4.
Step 5: From the product of step 3: D-Ribulose 5-phosphate <=> D-Ribose 5-phosphate. Reaction R01056 (CUU95_05785), as in step 5 of reaction sequence 4.
Step 6: D-Ribose 5-phosphate + D-Xylulose 5-phosphate <=> Sedoheptulose 7-phosphate + D-Glyceraldehyde 3-phosphate. Reaction R01641 (tkt), as in step 3 of reaction sequence 4.
Step 7: Sedoheptulose 7-phosphate + D-Glyceraldehyde 3-phosphate <=> D-Erythrose 4-phosphate + D-Fructose 6-phosphate. Reaction R08575 (tal), as in step 2 of reaction sequence 4.
Step 8: D-Erythrose 4-phosphate + D-Xylulose 5-phosphate <=> D-Fructose 6-phosphate + D-Glyceraldehyde 3-phosphate. Reaction R01067 (tkt), as in step 1 of reaction sequence 4.
Step 9: D-Fructose 6-phosphate <=> alpha-D-Glucose 6-phosphate. alpha-D-Glucose 6-phosphate <=> D-Fructose 6-phosphate (R13199, EC 5.3.1.9). Catalysed by glucose-6-phosphate isomerase: CUU95_12705, CUU95_13065, CUU95_17340.
Step 10: alpha-D-Glucose 6-phosphate <=> beta-D-Glucose 6-phosphate (R02739, EC 5.1.3.15, 5.3.1.9). Catalysed by glucose-6-phosphate 1-epimerase: CUU95_00845; glucose-6-phosphate isomerase: CUU95_12705, CUU95_13065, CUU95_17340.

Reaction sequence 12 (genes listed for only part of it)
Step 1: Acetyl-CoA <=> Pyruvate. Reaction R01196 or R10866. No gene is listed for this step.
Step 2: Pyruvate <=> Phosphoenolpyruvate. ATP + Pyruvate + H2O <=> AMP + Phosphoenolpyruvate + Orthophosphate (R00199, EC 2.7.9.2). Catalysed by pyruvate, water dikinase: CUU95_16110.
Step 3: Phosphoenolpyruvate <=> Oxaloacetate. Orthophosphate + Oxaloacetate <=> H2O + Phosphoenolpyruvate + CO2 (R00345, EC 4.1.1.31). Catalysed by phosphoenolpyruvate carboxylase: CUU95_13975.
Step 4: Oxaloacetate <=> (S)-Malate. Reaction R00342 (CUU95_12395), as in step 8 of reaction sequence 2.
Step 5: (S)-Malate <=> Fumarate. Reaction R01082 (CUU95_15165, aspA), as in step 7 of reaction sequence 2.
Step 6: Fumarate <=> Succinate. Reaction R02164 (CUU95_00950, sdhB, sdhC, sdhD), as in step 6 of reaction sequence 2.
Step 7: Succinate <=> Succinyl-CoA. ATP + Succinate + CoA <=> ADP + Orthophosphate + Succinyl-CoA (R00405, EC 6.2.1.5). Catalysed by succinyl-CoA synthetase alpha subunit: CUU95_00920; succinyl-CoA synthetase beta subunit: CUU95_00925.
Step 8: Succinyl-CoA <=> 2-Oxoglutarate. Reaction R01197. No gene is listed for this step.
Step 9: 2-Oxoglutarate <=> Isocitrate. Isocitrate + NADP+ <=> 2-Oxoglutarate + CO2 + NADPH + H+ (R00267, EC 1.1.1.42). Catalysed by isocitrate dehydrogenase: CUU95_00735.
Step 10: Isocitrate <=> cis-Aconitate. Isocitrate <=> cis-Aconitate + H2O (R01900, EC 4.2.1.3). Catalysed by aconitate hydratase 2 / 2-methylisocitrate dehydratase: acnB; aconitate hydratase A / 2-methylisocitrate dehydratase: acnA.
Step 11: cis-Aconitate <=> Citrate. Citrate <=> cis-Aconitate + H2O (R01325, EC 4.2.1.3). Catalysed by aconitate hydratase 2 / 2-methylisocitrate dehydratase: acnB; aconitate hydratase A / 2-methylisocitrate dehydratase: acnA.
Step 12: Citrate <=> (3S)-Citryl-CoA. Reaction R01322. No gene is listed for this step.
Step 13: (3S)-Citryl-CoA <=> Oxaloacetate + Acetyl-CoA. Reaction R00354. No gene is listed for this step.

Reaction sequence 13 (genes listed for only part of it)
Step 1: Catechol <=> 2-Hydroxymuconate semialdehyde. Reaction R00816. No gene is listed for this step.
Step 2: 2-Hydroxymuconate semialdehyde <=> 2-Hydroxymuconate. 2-Hydroxymuconate semialdehyde + NAD+ + H2O <=> 2-Hydroxymuconate + NADH + H+ (R02762, EC 1.2.1.85). Catalysed by aminomuconate-semialdehyde/2-hydroxymuconate-6-semialdehyde dehydrogenase: CUU95_03835.
Step 3: 2-Hydroxymuconate <=> gamma-Oxalocrotonate (R03966, EC 5.3.2.6). Catalysed by 4-oxalocrotonate tautomerase: CUU95_01880.
Step 4: gamma-Oxalocrotonate <=> 2-Hydroxy-2,4-pentadienoate. gamma-Oxalocrotonate <=> 2-Hydroxy-2,4-pentadienoate + CO2 (R02602, EC 4.1.1.77). Catalysed by 2-oxo-3-hexenedioate decarboxylase: CUU95_03815.
Step 5: 2-Hydroxy-2,4-pentadienoate <=> 4-Hydroxy-2-oxopentanoate. 2-Hydroxy-2,4-pentadienoate + H2O <=> 4-Hydroxy-2-oxopentanoate (R02601, EC 4.2.1.80). Catalysed by 2-keto-4-pentenoate hydratase: CUU95_03830.
Step 6: 4-Hydroxy-2-oxopentanoate <=> Pyruvate + Acetaldehyde. Acetaldehyde + Pyruvate <=> 4-Hydroxy-2-oxopentanoate (R00750, EC 4.1.3.39). Catalysed by 4-hydroxy 2-oxovalerate aldolase: dmpG (CUU95_03820).
Step 7: Acetaldehyde <=> Acetyl-CoA. Acetaldehyde + CoA + NAD+ <=> Acetyl-CoA + NADH + H+ (R00228, EC 1.2.1.10). Catalysed by acetaldehyde dehydrogenase: CUU95_03825.
Step 8: New starting compound: 4-Methylcatechol <=> 2-Hydroxy-5-methyl-cis,cis-muconic semialdehyde. Reaction R05295. No gene is listed for this step.
Step 9: 2-Hydroxy-5-methyl-cis,cis-muconic semialdehyde <=> 2-Hydroxy-5-methyl-cis,cis-muconate. 2-Hydroxy-5-methyl-cis,cis-muconic semialdehyde + NAD+ + H2O <=> 2-Hydroxy-5-methyl-cis,cis-muconate + NADH + H+ (R05353, EC 1.2.1.85). Catalysed by aminomuconate-semialdehyde/2-hydroxymuconate-6-semialdehyde dehydrogenase: CUU95_03835.
Step 10: 2-Hydroxy-5-methyl-cis,cis-muconate <=> 2-Oxo-5-methyl-cis-muconate (R05389, EC 5.3.2.6). Catalysed by 4-oxalocrotonate tautomerase: CUU95_01880.
Step 11: 2-Oxo-5-methyl-cis-muconate <=> 2-Hydroxy-cis-hex-2,4-dienoate. 2-Oxo-5-methyl-cis-muconate <=> 2-Hydroxy-cis-hex-2,4-dienoate + CO2 (R05374, EC 4.1.1.77). Catalysed by 2-oxo-3-hexenedioate decarboxylase: CUU95_03815.
Step 12: 2-Hydroxy-cis-hex-2,4-dienoate <=> 4-Hydroxy-2-oxohexanoic acid. Reaction R05864. No gene is listed for this step.
Step 13: 4-Hydroxy-2-oxohexanoic acid <=> Pyruvate + Propanal. Reaction R05298. No gene is listed for this step.
Step 14: Propanal <=> Propanoyl-CoA. Reaction R09097. No gene is listed for this step.

Reaction sequence 14
Step 1: Phenylacetic acid <=> Phenylacetyl-CoA. ATP + Phenylacetic acid + CoA <=> AMP + Diphosphate + Phenylacetyl-CoA (R02539, EC 6.2.1.30). Catalysed by phenylacetate-CoA ligase: paaF (CUU95_07635).
Step 2: Phenylacetyl-CoA <=> 2-(1,2-Epoxy-1,2-dihydrophenyl)acetyl-CoA. Phenylacetyl-CoA + Oxygen + NADPH + H+ <=> 2-(1,2-Epoxy-1,2-dihydrophenyl)acetyl-CoA + H2O + NADP+ (R09838, EC 1.14.13.149). Catalysed by ring-1,2-phenylacetyl-CoA epoxidase subunit PaaA: CUU95_07630; ring-1,2-phenylacetyl-CoA epoxidase subunit PaaC: paaI (CUU95_07620); ring-1,2-phenylacetyl-CoA epoxidase subunit PaaD: paaJ (CUU95_07615); ring-1,2-phenylacetyl-CoA epoxidase subunit PaaE: paaK (CUU95_07610).
Step 3: 2-(1,2-Epoxy-1,2-dihydrophenyl)acetyl-CoA <=> 2-Oxepin-2(3H)-ylideneacetyl-CoA (R09837, EC 5.3.3.18). Catalysed by 2-(1,2-epoxy-1,2-dihydrophenyl)acetyl-CoA isomerase: CUU95_07655.
Step 4: 2-Oxepin-2(3H)-ylideneacetyl-CoA <=> 3-Oxo-5,6-dehydrosuberyl-CoA semialdehyde. 2-Oxepin-2(3H)-ylideneacetyl-CoA + H2O <=> 3-Oxo-5,6-dehydrosuberyl-CoA semialdehyde (R09836, EC 3.3.2.12). Catalysed by oxepin-CoA hydrolase / 3-oxo-5,6-dehydrosuberyl-CoA semialdehyde dehydrogenase: CUU95_07605.
Step 5: 3-Oxo-5,6-dehydrosuberyl-CoA semialdehyde <=> 3-Oxo-5,6-dehydrosuberyl-CoA. 3-Oxo-5,6-dehydrosuberyl-CoA semialdehyde + NADP+ + H2O <=> 3-Oxo-5,6-dehydrosuberyl-CoA + NADPH + H+ (R09820, EC 1.2.1.91). Catalysed by oxepin-CoA hydrolase / 3-oxo-5,6-dehydrosuberyl-CoA semialdehyde dehydrogenase: CUU95_07605.
Step 6: 3-Oxo-5,6-dehydrosuberyl-CoA <=> 5-Carboxy-2-pentenoyl-CoA. 3-Oxo-5,6-dehydrosuberyl-CoA + CoA <=> 5-Carboxy-2-pentenoyl-CoA + Acetyl-CoA (R09839, EC 2.3.1.223). Catalysed by 2-(1,2-epoxy-1,2-dihydrophenyl)acetyl-CoA isomerase: CUU95_07655.
Step 7: 5-Carboxy-2-pentenoyl-CoA <=> (3S)-3-Hydroxyadipyl-CoA. 5-Carboxy-2-pentenoyl-CoA + H2O <=> (3S)-3-Hydroxyadipyl-CoA (R06942, EC 4.2.1.17). Catalysed by enoyl-CoA hydratase: CUU95_07660; 3-hydroxyacyl-CoA dehydrogenase / enoyl-CoA hydratase / 3-hydroxybutyryl-CoA epimerase / enoyl-CoA isomerase: CUU95_17645.
Step 8: (3S)-3-Hydroxyadipyl-CoA <=> 3-Oxoadipyl-CoA. (3S)-3-Hydroxyadipyl-CoA + NAD+ <=> 3-Oxoadipyl-CoA + NADH + H+ (R06941, EC 1.1.1.157, 1.1.1.35). Catalysed by 3-hydroxybutyryl-CoA dehydrogenase: CUU95_01205, paaC (CUU95_07650); 3-hydroxyacyl-CoA dehydrogenase / enoyl-CoA hydratase / 3-hydroxybutyryl-CoA epimerase / enoyl-CoA isomerase: CUU95_17645.
Step 9: 3-Oxoadipyl-CoA <=> Succinyl-CoA. Succinyl-CoA + Acetyl-CoA <=> CoA + 3-Oxoadipyl-CoA (R00829, EC 2.3.1.16, 2.3.1.174). Catalysed by acetyl-CoA acyltransferase: CUU95_04600, CUU95_17640; 3-oxoadipyl-CoA thiolase: pcaF (CUU95_07455), pcaF (CUU95_07640).

Reaction sequence 15 (genes listed for only part of it)
Step 1: L-Lysine <=> 5-Aminopentanamide. Reaction R00449. No gene is listed for this step.
Step 2: 5-Aminopentanamide <=> 5-Aminopentanoate. Reaction R02273. No gene is listed for this step.
Step 3: 5-Aminopentanoate <=> 5-Oxopentanoate. 5-Aminopentanoate + 2-Oxoglutarate <=> 5-Oxopentanoate + L-Glutamate (R02274, EC 2.6.1.48). Catalysed by 4-aminobutyrate aminotransferase / (S)-3-amino-2-methylpropionate transaminase / 5-aminovalerate transaminase: gabT (CUU95_02550), gabT (CUU95_08435).
Step 4: 5-Oxopentanoate <=> Glutarate. 5-Oxopentanoate + NAD+ + H2O <=> Glutarate + NADH + H+ (R02401, EC 1.2.1.20). Catalysed by succinate-semialdehyde dehydrogenase / glutarate-semialdehyde dehydrogenase: gabD (CUU95_08430), CUU95_11050, gabD (CUU95_12855), gabD (CUU95_14695).
Step 5: Glutarate + 2-Oxoglutarate <=> (S)-2-Hydroxyglutarate + Succinate. Reaction R12216 (CUU95_14185), as in step 11 of reaction sequence 1.
Step 6: (S)-2-Hydroxyglutarate <=> 2-Oxoglutarate. (S)-2-Hydroxyglutarate + Quinone <=> 2-Oxoglutarate + Hydroquinone (R12217, EC 1.1.5.13). Catalysed by (S)-2-hydroxyglutarate dehydrogenase: CUU95_14180.
Step 7: From the product of step 4: Glutarate <=> Glutaryl-CoA. Glutarate + Succinyl-CoA <=> Glutaryl-CoA + Succinate (R13035, EC 2.8.3.-). Catalysed by glutaryl-CoA transferase: CUU95_02540.
Step 8: Glutaryl-CoA <=> Crotonoyl-CoA. Glutaryl-CoA + Electron-transferring flavoprotein <=> Crotonoyl-CoA + Reduced electron-transferring flavoprotein + CO2 (R02488, EC 1.3.8.6). Catalysed by glutaryl-CoA dehydrogenase: CUU95_02535.
Step 9: Crotonoyl-CoA <=> (S)-3-Hydroxybutanoyl-CoA. (S)-3-Hydroxybutanoyl-CoA <=> Crotonoyl-CoA + H2O (R03026, EC 4.2.1.17). Catalysed by enoyl-CoA hydratase: CUU95_07660; 3-hydroxyacyl-CoA dehydrogenase / enoyl-CoA hydratase / 3-hydroxybutyryl-CoA epimerase / enoyl-CoA isomerase: CUU95_17645.
Step 10: (S)-3-Hydroxybutanoyl-CoA <=> Acetoacetyl-CoA. (S)-3-Hydroxybutanoyl-CoA + NAD+ <=> Acetoacetyl-CoA + NADH + H+ (R01975, EC 1.1.1.35). Catalysed by 3-hydroxyacyl-CoA dehydrogenase / enoyl-CoA hydratase / 3-hydroxybutyryl-CoA epimerase / enoyl-CoA isomerase: CUU95_17645.
Step 11: Acetoacetyl-CoA <=> Acetyl-CoA. 2 Acetyl-CoA <=> CoA + Acetoacetyl-CoA (R00238, EC 2.3.1.16, 2.3.1.9). Catalysed by acetyl-CoA C-acetyltransferase: CUU95_04165, CUU95_17685, CUU95_17785; acetyl-CoA acyltransferase: CUU95_04600, CUU95_17640.

Reaction sequence 16 (genes listed for only part of it)
Step 1: Glycine <=> L-Serine. 5,10-Methylenetetrahydrofolate + Glycine + H2O <=> Tetrahydrofolate + L-Serine (R00945, EC 2.1.2.1). Catalysed by glycine hydroxymethyltransferase: glyA (CUU95_03885), glyA (CUU95_12190).
Step 2: L-Serine <=> Hydroxypyruvate. Reaction R00588. No gene is listed for this step.
Step 3: Hydroxypyruvate <=> D-Glycerate. D-Glycerate + NAD+ <=> Hydroxypyruvate + NADH + H+ (R01388, EC 1.1.1.29). Catalysed by glycerate dehydrogenase: CUU95_15195.
Step 4: D-Glycerate <=> 2-Phospho-D-glycerate. D-Glycerate + ATP <=> 2-Phospho-D-glycerate + ADP (R08572, EC 2.7.1.165). Catalysed by glycerate 2-kinase: CUU95_09305; glycerate 2-kinase: CUU95_17400.
Step 5: 2-Phospho-D-glycerate <=> Phosphoenolpyruvate. 2-Phospho-D-glycerate <=> Phosphoenolpyruvate + H2O (R00658, EC 4.2.1.11). Catalysed by enolase 1/2/3: CUU95_02450.
Step 6: Phosphoenolpyruvate <=> Oxaloacetate. Reaction R00345 (CUU95_13975), as in step 3 of reaction sequence 12.
Step 7: Oxaloacetate <=> (S)-Malate. Reaction R00342 (CUU95_12395), as in step 8 of reaction sequence 2.
Step 8: (S)-Malate <=> L-Malyl-CoA. Reaction R01256. No gene is listed for this step.
Step 9: L-Malyl-CoA <=> Glyoxylate. Reaction R00473. No gene is listed for this step.
Step 10: Glyoxylate <=> Glycine. Reaction R00588. No gene is listed for this step.

Reaction sequence 17
Step 1: Sulfate <=> Adenylyl sulfate. ATP + Sulfate <=> Diphosphate + Adenylyl sulfate (R00529, EC 2.7.7.4). Catalysed by bifunctional enzyme CysN/CysC: CUU95_12730; sulfate adenylyltransferase subunit 1: CUU95_13015; sulfate adenylyltransferase subunit 2: CUU95_12725, CUU95_13010.
Step 2: Adenylyl sulfate <=> 3'-Phosphoadenylyl sulfate. ATP + Adenylyl sulfate <=> ADP + 3'-Phosphoadenylyl sulfate (R00509, EC 2.7.1.25). Catalysed by bifunctional enzyme CysN/CysC: CUU95_12730.
Step 3: 3'-Phosphoadenylyl sulfate <=> Sulfite. Thioredoxin + 3'-Phosphoadenylyl sulfate <=> Thioredoxin disulfide + Sulfite + Adenosine 3',5'-bisphosphate (R02021, EC 1.8.4.8). Catalysed by phosphoadenosine phosphosulfate reductase: CUU95_18060.
Step 4: Sulfite <=> Hydrogen sulfide. Hydrogen sulfide + 3 NADP+ + 3 H2O <=> Sulfite + 3 NADPH + 3 H+ (R00858, EC 1.8.1.2). Catalysed by sulfite reductase (NADPH) hemoprotein beta-component: CUU95_15395.

Reaction sequence 18 (genes listed for only part of it)
Step 1: Catechol <=> cis,cis-Muconate. Catechol + Oxygen <=> cis,cis-Muconate (R00817, EC 1.13.11.1). Catalysed by catechol 1,2-dioxygenase: catA (CUU95_06405).
Step 2: cis,cis-Muconate <=> (S)-5-Oxo-2,5-dihydrofuran-2-acetate (R06989, EC 5.5.1.1). Catalysed by muconate cycloisomerase: CUU95_06395.
Step 3: (S)-5-Oxo-2,5-dihydrofuran-2-acetate <=> 2-Oxo-2,3-dihydrofuran-5-acetate (R06990, EC 5.3.3.4). Catalysed by muconolactone D-isomerase: catC (CUU95_06400).
Step 4: 2-Oxo-2,3-dihydrofuran-5-acetate <=> 3-Oxoadipate. Reaction R02991. No gene is listed for this step.

Reaction sequence 19 (genes listed for only part of it)
Step 1: S,S-Dimethyl-beta-propiothetin <=> Dimethyl sulfide + 3-Hydroxypropanoate. Reaction R13452. No gene is listed for this step.
Step 2: 3-Hydroxypropanoate <=> 3-Oxopropanoate (R13457). Catalysed by 3-hydroxypropionate dehydrogenase: CUU95_11070.
Step 3: 3-Oxopropanoate <=> Acetyl-CoA. 3-Oxopropanoate + CoA + NAD+ <=> Acetyl-CoA + CO2 + NADH + H+ (R00705, EC 1.2.1.18, 1.2.1.27). Catalysed by malonate-semialdehyde dehydrogenase (acetylating) / methylmalonate-semialdehyde dehydrogenase: mmsA (CUU95_08225), mmsA (CUU95_08480), mmsA (CUU95_11065), mmsA (CUU95_11345). Alternatively: 3-Oxopropanoate + CoA + NADP+ <=> Acetyl-CoA + CO2 + NADPH + H+ (R00706, EC 1.2.1.18). Catalysed by malonate-semialdehyde dehydrogenase (acetylating) / methylmalonate-semialdehyde dehydrogenase: mmsA.

Reaction sequence 20 (genes listed for only part of it)
Step 1: S,S-Dimethyl-beta-propiothetin <=> 3-(Methylthio)propanoate. Reaction R10333. No gene is listed for this step.
Step 2: 3-(Methylthio)propanoate <=> 3-(Methylthio)propanoyl-CoA. ATP + 3-(Methylthio)propanoate + CoA <=> AMP + Diphosphate + 3-(Methylthio)propanoyl-CoA (R10820, EC 6.2.1.44). Catalysed by 3-(methylthio)propionyl---CoA ligase: CUU95_01210.
Step 3: 3-(Methylthio)propanoyl-CoA <=> 3-(Methylthio)acryloyl-CoA. 3-(Methylthio)propanoyl-CoA + Acceptor <=> 3-(Methylthio)acryloyl-CoA + Reduced acceptor (R11130, EC 1.3.99.41). Catalysed by 3-(methylsulfanyl)propanoyl-CoA dehydrogenase: CUU95_01215, CUU95_17765.
Step 4: 3-(Methylthio)acryloyl-CoA <=> Methanethiol + Acetaldehyde. Reaction R10936. No gene is listed for this step.

Further reactions
Acetyl-CoA <=> Malonyl-CoA. ATP + Acetyl-CoA + HCO3- <=> ADP + Orthophosphate + Malonyl-CoA (R00742, EC 6.4.1.2). Catalysed by acetyl-CoA carboxylase, biotin carboxylase subunit: CUU95_07400, accC (CUU95_14720); acetyl-CoA carboxylase carboxyl transferase subunit alpha: CUU95_03315; acetyl-CoA carboxylase carboxyl transferase subunit beta: CUU95_16355; acetyl-CoA carboxylase biotin carboxyl carrier protein: CUU95_07395, accB (CUU95_14725).
3-Hydroxypropionyl-CoA <=> Propenoyl-CoA. 3-Hydroxypropionyl-CoA <=> Propenoyl-CoA + H2O (R03045, EC 4.2.1.17). Catalysed by enoyl-CoA hydratase: CUU95_07660; 3-hydroxyacyl-CoA dehydrogenase / enoyl-CoA hydratase / 3-hydroxybutyryl-CoA epimerase / enoyl-CoA isomerase: CUU95_17645.
Acetoacetyl-CoA <=> (R)-3-Hydroxybutanoyl-CoA. (R)-3-Hydroxybutanoyl-CoA + NADP+ <=> Acetoacetyl-CoA + NADPH + H+ (R01977, EC 1.1.1.36). Catalysed by acetoacetyl-CoA reductase: CUU95_03745.
Oxaloacetate + Acetyl-CoA <=> Citrate. Citrate + CoA <=> Acetyl-CoA + H2O + Oxaloacetate (R00351, EC 2.3.3.1, 2.3.3.5). Catalysed by citrate synthase: gltA (CUU95_00965); 2-methylcitrate synthase: CUU95_18040.
Isocitrate <=> Oxalosuccinate. Isocitrate + NADP+ <=> Oxalosuccinate + NADPH + H+ (R01899, EC 1.1.1.42). Catalysed by isocitrate dehydrogenase: CUU95_00735.
Oxalosuccinate <=> 2-Oxoglutarate. Oxalosuccinate <=> 2-Oxoglutarate + CO2 (R00268, EC 1.1.1.42). Catalysed by isocitrate dehydrogenase: CUU95_00735.
2-Oxoglutarate <=> L-Glutamate. L-Glutamate + NADP+ + H2O <=> 2-Oxoglutarate + Ammonia + NADPH + H+ (R00248, EC 1.4.1.13, 1.4.1.4). Catalysed by glutamate dehydrogenase (NADP+): CUU95_12775; glutamate synthase (NADPH) large chain: CUU95_02470; glutamate synthase (NADPH) small chain: CUU95_02465.
trans-3-Hydroxycinnamate <=> trans-2,3-Dihydroxycinnamate. trans-3-Hydroxycinnamate + Oxygen + NADH + H+ <=> trans-2,3-Dihydroxycinnamate + H2O + NAD+ (R06787, EC 1.14.13.127). Catalysed by 3-(3-hydroxy-phenyl)propionate hydroxylase: CUU95_07575.
Acetate <=> Acetyl-CoA. ATP + Acetate + CoA <=> AMP + Diphosphate + Acetyl-CoA (R00235, EC 6.2.1.1). Catalysed by acetyl-CoA synthetase: acs (CUU95_09890), CUU95_17775.
10-Formyltetrahydrofolate <=> 5,10-Methenyltetrahydrofolate. 5,10-Methenyltetrahydrofolate + H2O <=> 10-Formyltetrahydrofolate + H+ (R01655, EC 3.5.4.9). Catalysed by methylenetetrahydrofolate dehydrogenase (NADP+) / methenyltetrahydrofolate cyclohydrolase: CUU95_15095.
5,10-Methenyltetrahydrofolate <=> 5,10-Methylenetetrahydrofolate. 5,10-Methylenetetrahydrofolate + NADP+ <=> 5,10-Methenyltetrahydrofolate + NADPH (R01220, EC 1.5.1.5). Catalysed by methylenetetrahydrofolate dehydrogenase (NADP+) / methenyltetrahydrofolate cyclohydrolase: CUU95_15095.
5,10-Methylenetetrahydrofolate <=> 5-Methyltetrahydrofolate. 5-Methyltetrahydrofolate + NAD+ <=> 5,10-Methylenetetrahydrofolate + NADH + H+ (R07168, EC 1.5.1.54). Catalysed by methylenetetrahydrofolate reductase (NADH): metF (CUU95_05590).

Name of this pathway: Microbial metabolism in diverse environments - Vreelandella alkaliphila
KEGG pathway halk01120
Class: Pathway map
